Oxidative Phosphorylation in Escherichia coli (genome 562.12827)
Subsystem of BiGGr 562_12827, a genome-scale metabolic model of Escherichia coli (genome 562.12827). It holds 49 reactions and 91 genes.
The model file names no subsystems; reactions are grouped by the subsystem or pathway that their identifiers have in BiGG, VMH, KEGG or MetaCyc, so a group may be only a fragment of its pathway.

reaction | equation | compartment | EC | gene rule | PMID
G3PD5: glycerol-3-phosphate dehydrogenase (ubiquinone-8) | sn-glycerol 3-phosphate(2-) + ubiquinone-8 → glycerone phosphate(2-) + ubiquinol-8 | cytosol | - | (PFIMIHLI_02210 and PFIMIHLI_02209 and PFIMIHLI_02208) or PFIMIHLI_03377 | -
CRNBTCT: gamma-butyrobetainyl-CoA: carnitine CoA transferase | gamma-butyrobetainyl-CoA(3-) + (R)-carnitine ⇌ (R)-carnitinyl-CoA(3-) + 4-(trimethylammonio)butanoate | cytosol | 2.8.3.21 | PFIMIHLI_00035 | -
CRNCBCT: crotonobetainyl-CoA: carnitine CoA transferase | (R)-carnitine + (E)-4-(trimethylammonio)but-2-enoyl-CoA(3-) ⇌ (R)-carnitinyl-CoA(3-) + (E)-4-(trimethylammonio)but-2-enoate | cytosol | 2.8.3.21 | PFIMIHLI_00035 | -
CRNCDH: Carnityl-CoA dehydratse | (R)-carnitinyl-CoA(3-) ⇌ (E)-4-(trimethylammonio)but-2-enoyl-CoA(3-) + H2O | cytosol | 4.2.1.149 | PFIMIHLI_00033 | -
CRNCAR: carnitine-CoA racemase | (R)-carnitinyl-CoA(3-) ⇌ (S)-carnitinyl-CoA(3-) | cytosol | 5.1.1 | PFIMIHLI_00033 | -
CTBTCAL2: Crotonobetaine-CoA Ligase | ATP(4-) + coenzyme A(4-) + (E)-4-(trimethylammonio)but-2-enoate → ADP(3-) + (E)-4-(trimethylammonio)but-2-enoyl-CoA(3-) + phosphate | cytosol | - | PFIMIHLI_00034 | -
ATPS4rpp: ATP synthase (four protons for one ATP) (periplasm) | ADP(3-) [cytosol] + 4 hydron [periplasm] + phosphate [cytosol] ⇌ ATP(4-) [cytosol] + H2O [cytosol] + 3 hydron [cytosol] | several | 3.6.3.14 | (PFIMIHLI_03699 and PFIMIHLI_03691 and PFIMIHLI_03693 and PFIMIHLI_03695 and PFIMIHLI_03694 and PFIMIHLI_03692 and PFIMIHLI_03698 and PFIMIHLI_03696 and PFIMIHLI_03697) or (PFIMIHLI_03691 and PFIMIHLI_03693 and PFIMIHLI_03695 and PFIMIHLI_03694 and PFIMIHLI_03692 and PFIMIHLI_03698 and PFIMIHLI_03696 and PFIMIHLI_03697) | -
PPK2: polyphosphate kinase | ATP(4-) + diphosphate(3-) → ADP(3-) + triphosphate(4-) | cytosol | - | PFIMIHLI_02465 | -
PPK: polyphosphate kinase | ATP(4-) + phosphate → ADP(3-) + diphosphate(3-) | cytosol | - | PFIMIHLI_02465 | -
CRNDCAL2: D-Carnitine-CoA Ligase | ATP(4-) + coenzyme A(4-) + (S)-carnitine → ADP(3-) + (S)-carnitinyl-CoA(3-) + phosphate | cytosol | - | PFIMIHLI_00034 | -
CRNCAL2: Carnitine-CoA Ligase | ATP(4-) + coenzyme A(4-) + (R)-carnitine → ADP(3-) + (R)-carnitinyl-CoA(3-) + phosphate | cytosol | - | PFIMIHLI_00036 | -
NADH9: NADH dehydrogenase (demethylmenaquinone-8 & 0 protons) | 2-demethylmenaquinone-8 + hydron + NADH(2-) → 2-demethylmenaquinol-8 + NAD(1-) | cytosol | - | PFIMIHLI_01008 or PFIMIHLI_00904 or PFIMIHLI_00043 or PFIMIHLI_03673 | -
TMAOR2: Trimethylamine N-oxide reductase (demethylmenaquinol 8) | 2-demethylmenaquinol-8 + hydron + trimethylamine N-oxide → 2-demethylmenaquinone-8 + H2O + trimethylammonium | cytosol | - | PFIMIHLI_00794 and PFIMIHLI_00795 and PFIMIHLI_00793 | -
G3PD7: glycerol-3-phosphate dehydrogenase (demethylmenaquinone-8) | 2-demethylmenaquinone-8 + sn-glycerol 3-phosphate(2-) → 2-demethylmenaquinol-8 + glycerone phosphate(2-) | cytosol | 1.1.99.5 | PFIMIHLI_02210 and PFIMIHLI_02209 and PFIMIHLI_02208 | -
DMSOR2: Dimethyl sulfoxide reductase (Demethylmenaquinol 8) | 2-demethylmenaquinol-8 + dimethyl sulfoxide → 2-demethylmenaquinone-8 + dimethyl sulfide + H2O | cytosol | - | PFIMIHLI_00794 and PFIMIHLI_00795 and PFIMIHLI_00793 | -
NADPHQR4: NADPH Quinone Reductase (2-Demethylmenaquinone-8) | 2-demethylmenaquinone-8 + hydron + NADPH(4-) → 2-demethylmenaquinol-8 + NADP(3-) | cytosol | - | PFIMIHLI_02983 | -
TMAOR2pp: Trimethylamine N-oxide reductase (demethylmenaquinol 8) (periplasm) | 2-demethylmenaquinol-8 [cytosol] + hydron [periplasm] + trimethylamine N-oxide [periplasm] → 2-demethylmenaquinone-8 [cytosol] + H2O [periplasm] + trimethylammonium [periplasm] | several | - | (PFIMIHLI_00897 and PFIMIHLI_00896) or (PFIMIHLI_01843 and PFIMIHLI_01844) | -
HYD3pp: Hydrogenase (Demethylmenaquinone-8: 2 protons) (periplasm) | 2-demethylmenaquinone-8 [cytosol] + dihydrogen [cytosol] + 2 hydron [cytosol] → 2-demethylmenaquinol-8 [cytosol] + 2 hydron [periplasm] | several | 1.18.99.1 | (PFIMIHLI_00872 and PFIMIHLI_00873 and PFIMIHLI_00871) or (PFIMIHLI_02951 and PFIMIHLI_02954 and PFIMIHLI_02953 and PFIMIHLI_02952) | -
DMSOR2pp: Dimethyl sulfoxide reductase (Demethylmenaquinol 8) (periplasm) | 2-demethylmenaquinol-8 [cytosol] + dimethyl sulfoxide [periplasm] → 2-demethylmenaquinone-8 [cytosol] + dimethyl sulfide [periplasm] + H2O [periplasm] | several | - | PFIMIHLI_01843 and PFIMIHLI_01844 | -
NADH18pp: NADH dehydrogenase (demethylmenaquinone-8 & 3 protons) (periplasm) | 2-demethylmenaquinone-8 [cytosol] + 4 hydron [cytosol] + NADH(2-) [cytosol] → 2-demethylmenaquinol-8 [cytosol] + 3 hydron [periplasm] + NAD(1-) [cytosol] | several | 1.6.5.3 | PFIMIHLI_02248 and PFIMIHLI_02246 and PFIMIHLI_02253 and PFIMIHLI_02251 and PFIMIHLI_02247 and PFIMIHLI_02257 and PFIMIHLI_02245 and PFIMIHLI_02256 and PFIMIHLI_02252 and PFIMIHLI_02250 and PFIMIHLI_02255 and PFIMIHLI_02249 and PFIMIHLI_02254 | -
THD2pp: NAD(P) transhydrogenase (periplasm) | 2 hydron [periplasm] + NADH(2-) [cytosol] + NADP(3-) [cytosol] → 2 hydron [cytosol] + NAD(1-) [cytosol] + NADPH(4-) [cytosol] | several | 1.6.1.1 | PFIMIHLI_01567 and PFIMIHLI_01568 | -
NADH10: NADH dehydrogenase (menaquinone-8 & 0 protons) | hydron + menaquinone-8 + NADH(2-) → menaquinol-8 + NAD(1-) | cytosol | - | PFIMIHLI_01008 or PFIMIHLI_03673 or PFIMIHLI_00043 or PFIMIHLI_00904 | -
DMSOR1: Dimethyl sulfoxide reductase (Menaquinol 8) | dimethyl sulfoxide + menaquinol-8 → dimethyl sulfide + H2O + menaquinone-8 | cytosol | - | (PFIMIHLI_01554 and PFIMIHLI_01555 and PFIMIHLI_01553 and PFIMIHLI_01552) or (PFIMIHLI_00794 and PFIMIHLI_00795 and PFIMIHLI_00793) | -
G3PD6: glycerol-3-phosphate dehydrogenase (menaquinone-8) | sn-glycerol 3-phosphate(2-) + menaquinone-8 → glycerone phosphate(2-) + menaquinol-8 | cytosol | - | PFIMIHLI_02210 and PFIMIHLI_02209 and PFIMIHLI_02208 | -
TMAOR1: Trimethylamine N-oxide reductase (menaquinol 8) | hydron + menaquinol-8 + trimethylamine N-oxide → H2O + menaquinone-8 + trimethylammonium | cytosol | - | (PFIMIHLI_00794 and PFIMIHLI_00795 and PFIMIHLI_00793) or (PFIMIHLI_01554 and PFIMIHLI_01555 and PFIMIHLI_01553 and PFIMIHLI_01552) | -
HYD2pp: Hydrogenase (menaquinone8: 2 protons) (periplasm) | dihydrogen [cytosol] + 2 hydron [cytosol] + menaquinone-8 [cytosol] → 2 hydron [periplasm] + menaquinol-8 [cytosol] | several | - | (PFIMIHLI_00872 and PFIMIHLI_00873 and PFIMIHLI_00871) or (PFIMIHLI_02951 and PFIMIHLI_02954 and PFIMIHLI_02953 and PFIMIHLI_02952) | -
TMAOR1pp: Trimethylamine N-oxide reductase (menaquinol 8) (periplasm) | hydron [periplasm] + menaquinol-8 [cytosol] + trimethylamine N-oxide [periplasm] → H2O [periplasm] + menaquinone-8 [cytosol] + trimethylammonium [periplasm] | several | - | (PFIMIHLI_00897 and PFIMIHLI_00896) or (PFIMIHLI_01843 and PFIMIHLI_01844) | -
L_LACD3: L-Lactate dehydrogenase (menaquinone) | (S)-lactate + menaquinone-8 → menaquinol-8 + pyruvate | cytosol | 1.1.2.3 | PFIMIHLI_03564 | -
DMSOR1pp: Dimethyl sulfoxide reductase (Menaquinol 8) (periplasm) | dimethyl sulfoxide [periplasm] + menaquinol-8 [cytosol] → dimethyl sulfide [periplasm] + H2O [periplasm] + menaquinone-8 [cytosol] | several | - | PFIMIHLI_01843 and PFIMIHLI_01844 | -
NADPHQR3: NADPH Quinone Reductase (Menaquinone-8) | hydron + menaquinone-8 + NADPH(4-) → menaquinol-8 + NADP(3-) | cytosol | - | PFIMIHLI_02983 | -
CYTBD2pp: cytochrome oxidase bd (menaquinol-8: 2 protons) (periplasm) | 2 hydron [cytosol] + menaquinol-8 [cytosol] + 0.5 dioxygen [cytosol] → H2O [cytosol] + 2 hydron [periplasm] + menaquinone-8 [cytosol] | several | - | PFIMIHLI_00877 and PFIMIHLI_00878 | -
NADH17pp: NADH dehydrogenase (menaquinone-8 & 3 protons) (periplasm) | 4 hydron [cytosol] + menaquinone-8 [cytosol] + NADH(2-) [cytosol] → 3 hydron [periplasm] + menaquinol-8 [cytosol] + NAD(1-) [cytosol] | several | 1.6.5.3 | PFIMIHLI_02248 and PFIMIHLI_02246 and PFIMIHLI_02253 and PFIMIHLI_02251 and PFIMIHLI_02247 and PFIMIHLI_02257 and PFIMIHLI_02245 and PFIMIHLI_02256 and PFIMIHLI_02252 and PFIMIHLI_02250 and PFIMIHLI_02255 and PFIMIHLI_02249 and PFIMIHLI_02254 | -
QMO3: quinol monooxygenase (menaquinol 8) | menaquinol-8 + 2 dioxygen → 2 hydron + menaquinone-8 + 2 superoxide | cytosol | - | PFIMIHLI_02984 | -
NTRIR2x: nitrite Reductase (NADH) | 5 hydron + 3 NADH(2-) + nitrite → 2 H2O + 3 NAD(1-) + ammonium | cytosol | 1.7.1.15, 1.7.1.4 | PFIMIHLI_03319 and PFIMIHLI_03318 | -
NADTRHD: NAD transhydrogenase | NAD(1-) + NADPH(4-) → NADH(2-) + NADP(3-) | cytosol | 1.6.1.1, 1.6.1.2, 1.6.1.3 | PFIMIHLI_03922 | -
NADH5: NADH dehydrogenase (ubiquinone-8 ) | hydron + NADH(2-) + ubiquinone-8 → NAD(1-) + ubiquinol-8 | cytosol | - | PFIMIHLI_01008 or PFIMIHLI_00043 or PFIMIHLI_03673 or PFIMIHLI_00904 | -
NADH16pp: NADH dehydrogenase (ubiquinone-8 & 3 protons) (periplasm) | 4 hydron [cytosol] + NADH(2-) [cytosol] + ubiquinone-8 [cytosol] → 3 hydron [periplasm] + NAD(1-) [cytosol] + ubiquinol-8 [cytosol] | several | 1.6.5.3 | PFIMIHLI_02839 | -
CYTBDpp: cytochrome oxidase bd (ubiquinol-8: 2 protons) (periplasm) | 2 hydron [cytosol] + 0.5 dioxygen [cytosol] + ubiquinol-8 [cytosol] → H2O [cytosol] + 2 hydron [periplasm] + ubiquinone-8 [cytosol] | several | - | (PFIMIHLI_00877 and PFIMIHLI_00878) or (PFIMIHLI_00632 and PFIMIHLI_00631 and PFIMIHLI_00633) | -
NADPHQR2: NADPH Quinone Reductase (Ubiquinone-8) | hydron + NADPH(4-) + ubiquinone-8 → NADP(3-) + ubiquinol-8 | cytosol | - | PFIMIHLI_02983 | -
HYD1pp: hydrogenase (ubiquinone-8: 2 protons) (periplasm) | dihydrogen [cytosol] + 2 hydron [cytosol] + ubiquinone-8 [cytosol] → 2 hydron [periplasm] + ubiquinol-8 [cytosol] | several | - | (PFIMIHLI_00872 and PFIMIHLI_00873 and PFIMIHLI_00871) or (PFIMIHLI_02951 and PFIMIHLI_02954 and PFIMIHLI_02953 and PFIMIHLI_02952) or (PFIMIHLI_02681 and PFIMIHLI_02682 and PFIMIHLI_02683 and PFIMIHLI_02679 and PFIMIHLI_02680 and PFIMIHLI_02678) | -
CYTBO3_4pp: cytochrome oxidase bo3 (ubiquinol-8: 4 protons) (periplasm) | 4 hydron [cytosol] + 0.5 dioxygen [cytosol] + ubiquinol-8 [cytosol] → H2O [cytosol] + 4 hydron [periplasm] + ubiquinone-8 [cytosol] | several | - | PFIMIHLI_00347 and PFIMIHLI_00346 and PFIMIHLI_00344 and PFIMIHLI_00345 | -
FDH4pp: formate dehydrogenase (quinone-8) (periplasm) | formate [periplasm] + 2 hydron [cytosol] + ubiquinone-8 [cytosol] → CO2 [periplasm] + hydron [periplasm] + ubiquinol-8 [cytosol] | several | - | (PFIMIHLI_03853 and PFIMIHLI_03855 and PFIMIHLI_03852) or (PFIMIHLI_01439 and PFIMIHLI_01442 and PFIMIHLI_01441) | -
FDH5pp: Formate Dehydrogenase (menaquinone-8) (periplasm) | formate [periplasm] + 2 hydron [cytosol] + menaquinone-8 [cytosol] → CO2 [periplasm] + hydron [periplasm] + menaquinol-8 [cytosol] | several | - | (PFIMIHLI_01439 and PFIMIHLI_01442 and PFIMIHLI_01441) or (PFIMIHLI_03853 and PFIMIHLI_03855 and PFIMIHLI_03852) | -
POX: pyruvate oxidase | H2O + pyruvate + ubiquinone-8 → acetate + CO2 + ubiquinol-8 | cytosol | - | PFIMIHLI_00770 | -
GLCDpp: Glucose dehydrogenase (ubiquinone-8 as acceptor) (periplasm) | D-glucopyranose [periplasm] + H2O [periplasm] + ubiquinone-8 [cytosol] → D-gluconate [periplasm] + hydron [periplasm] + ubiquinol-8 [cytosol] | several | - | PFIMIHLI_00120 or PFIMIHLI_00736 | -
L_LACD2: L-Lactate dehydrogenase (ubiquinone) | (S)-lactate + ubiquinone-8 → pyruvate + ubiquinol-8 | cytosol | 1.1.2.3 | PFIMIHLI_03564 | -
LDH_D2: D-lactate dehydrogenase | (R)-lactate + ubiquinone-8 → pyruvate + ubiquinol-8 | cytosol | - | PFIMIHLI_02100 | -
QMO2: quinol monooxygenase (Ubiquinol-8) | 2 dioxygen + ubiquinol-8 → 2 hydron + 2 superoxide + ubiquinone-8 | cytosol | - | PFIMIHLI_02984 | -
SUCDi: succinate dehydrogenase (irreversible) | ubiquinone-8 + succinate(2-) → fumarate(2-) + ubiquinol-8 | cytosol | - | PFIMIHLI_00620 and PFIMIHLI_00621 and PFIMIHLI_00622 and PFIMIHLI_00623 | -

Genes: PFIMIHLI_02210, PFIMIHLI_02209, PFIMIHLI_02208, PFIMIHLI_03377, PFIMIHLI_00770, PFIMIHLI_01008, PFIMIHLI_00904, PFIMIHLI_00043, PFIMIHLI_03673, PFIMIHLI_01554, PFIMIHLI_01555, PFIMIHLI_01553, PFIMIHLI_01552, PFIMIHLI_00794, PFIMIHLI_00795, PFIMIHLI_00793, PFIMIHLI_00035, PFIMIHLI_00033, PFIMIHLI_03922, PFIMIHLI_03319, PFIMIHLI_03318, PFIMIHLI_01567, PFIMIHLI_01568, PFIMIHLI_00897, PFIMIHLI_00896, PFIMIHLI_01843, PFIMIHLI_01844, PFIMIHLI_03699, PFIMIHLI_03691, PFIMIHLI_03693, PFIMIHLI_03695, PFIMIHLI_03694, PFIMIHLI_03692, PFIMIHLI_03698, PFIMIHLI_03696, PFIMIHLI_03697, PFIMIHLI_00120, PFIMIHLI_00736, PFIMIHLI_00872, PFIMIHLI_00873, PFIMIHLI_00871, PFIMIHLI_02951, PFIMIHLI_02954, PFIMIHLI_02953, PFIMIHLI_02952, PFIMIHLI_00877, PFIMIHLI_00878, PFIMIHLI_00632, PFIMIHLI_00631, PFIMIHLI_00633, PFIMIHLI_03564, PFIMIHLI_02983, PFIMIHLI_02465, PFIMIHLI_02100, PFIMIHLI_02984, PFIMIHLI_02681, PFIMIHLI_02682, PFIMIHLI_02683, PFIMIHLI_02679, PFIMIHLI_02680, PFIMIHLI_02678, PFIMIHLI_00347, PFIMIHLI_00346, PFIMIHLI_00344, PFIMIHLI_00345, PFIMIHLI_00620, PFIMIHLI_00621, PFIMIHLI_00622, PFIMIHLI_00623, PFIMIHLI_02839, PFIMIHLI_02248, PFIMIHLI_02246, PFIMIHLI_02253, PFIMIHLI_02251, PFIMIHLI_02247, PFIMIHLI_02257, PFIMIHLI_02245, PFIMIHLI_02256, PFIMIHLI_02252, PFIMIHLI_02250, PFIMIHLI_02255, PFIMIHLI_02249, PFIMIHLI_02254, PFIMIHLI_00034, PFIMIHLI_00036, PFIMIHLI_03853, PFIMIHLI_03855, PFIMIHLI_03852, PFIMIHLI_01439, PFIMIHLI_01442, PFIMIHLI_01441